Phenylalanine, tyrosine and tryptophan biosynthesis - Wigglesworthia glossinidia endosymbiont of Glossina brevipalpis
KEGG pathway wbr00400
Organism: Wigglesworthia glossinidia endosymbiont of Glossina brevipalpis (Prokaryotes > Bacteria > Enterobacteria > Wigglesworthia)
Genes are placed on KEGG's reference pathway by orthology. The organism may not use every step.
Class: Metabolism > Amino acid metabolism

[Reactions]
  Phosphoenolpyruvate + D-Erythrose 4-phosphate => 2-Dehydro-3-deoxy-D-arabino-heptonate 7-phosphate. Phosphoenolpyruvate + D-Erythrose 4-phosphate + H2O <=> 2-Dehydro-3-deoxy-D-arabino-heptonate 7-phosphate + Orthophosphate (R01826, EC 2.5.1.54). Catalysed by 3-deoxy-7-phosphoheptulonate synthase: aroF.
  Shikimate => Shikimate 3-phosphate. ATP + Shikimate <=> ADP + Shikimate 3-phosphate (R02412, EC 2.7.1.71). Catalysed by shikimate kinase: aroK.
  Phenylpyruvate <=> L-Phenylalanine. L-Phenylalanine + 2-Oxoglutarate <=> Phenylpyruvate + L-Glutamate (R00694, EC 2.6.1.1). Catalysed by aspartate aminotransferase: aspC.
  3-(4-Hydroxyphenyl)pyruvate <=> L-Tyrosine. L-Tyrosine + 2-Oxoglutarate <=> 3-(4-Hydroxyphenyl)pyruvate + L-Glutamate (R00734, EC 2.6.1.1). Catalysed by aspartate aminotransferase: aspC.
